One subsystem of GCA_040096145.1 (dienerlab/2026_strain_course), a genome-scale metabolic model of an organism or community that the file does not name: 3 reactions and 2 genes.

reaction | equation | compartment | EC | gene rule | PMID
rxn03721 | H2O + DNTP <-> H+ + PNP + DETP | cytosol | 3.1.8.1 | JBBMFH010000020_1_53 or JBBMFH010000024_1_4 | -
rxn03837 | H2O + Paraoxon <-> H+ + PNP + Diethylphosphoric acid | cytosol | 3.1.8.1 | JBBMFH010000020_1_53 or JBBMFH010000024_1_4 | -
rxn11584 | H2O + Aryl dialkyl phosphate <-> H+ + Phenol + Dialkyl phosphate | cytosol | 3.1.8.1 | JBBMFH010000020_1_53 or JBBMFH010000024_1_4 | -

Genes: JBBMFH010000020_1_53, JBBMFH010000024_1_4

Subsystem: paraoxon degradation